46506.2062 (emmamglass/Bacterial_Pathogens_GENRE_Database): genome-scale metabolic model of Bacteroides stercoris
File 46506.2062.sbml in the GitHub repository emmamglass/Bacterial_Pathogens_GENRE_Database.

The model has 1174 reactions, 1239 metabolites and 1042 genes. Metabolites by compartment: cytosol 1200, extracellular 39.
The model file names no subsystems; reactions are grouped by the subsystem or pathway that their identifiers have in BiGG, VMH, KEGG or MetaCyc, so a group may be only a fragment of its pathway.

Subsystems (reactions, genes):
- Reactions with no subsystem: 138, 196
- Purine metabolism: 74, 102
- Pyrimidine metabolism: 65, 69
- Fatty acid biosynthesis: 44, 17
- Exchange and demand reactions: 40, 0
- Porphyrin and chlorophyll metabolism: 35, 44
- Transport: 33, 0
- Cysteine and methionine metabolism: 24, 36
- Glycolysis / Gluconeogenesis: 24, 41
- Glycine, serine and threonine metabolism: 22, 26
- Arginine and proline metabolism: 22, 19
- Amino sugar and nucleotide sugar metabolism: 20, 41
- Ubiquinone and other terpenoid-quinone biosynthesis: 19, 17
- Alanine, aspartate and glutamate metabolism: 19, 31
- Aminoacyl-tRNA biosynthesis: 19, 25
- Galactose metabolism: 19, 24
- Starch and sucrose metabolism: 19, 46
- Folate biosynthesis: 19, 21
- One carbon pool by folate: 17, 15
- Phenylalanine, tyrosine and tryptophan biosynthesis: 17, 20
- Glycerophospholipid metabolism: 17, 21
- Valine, leucine and isoleucine biosynthesis: 17, 10
- Fructose and mannose metabolism: 16, 27
- Pentose phosphate pathway: 16, 21
- Pentose and glucuronate interconversions: 15, 27
- Valine, leucine and isoleucine degradation: 15, 9
- Lipopolysaccharide biosynthesis: 14, 17
- Vitamin B6 metabolism: 14, 8
- Histidine metabolism: 14, 17
- Pyruvate metabolism: 13, 17
- Pantothenate and CoA biosynthesis: 13, 14
- Nicotinate and nicotinamide metabolism: 13, 16
- Terpenoid backbone biosynthesis: 12, 10
- Lysine biosynthesis: 11, 13
- Riboflavin metabolism: 10, 11
- Propanoate metabolism: 10, 10
- Chlorocyclohexane and chlorobenzene degradation: 10, 4
- Thiamine metabolism: 9, 20
- Glyoxylate and dicarboxylate metabolism: 9, 13
- Drug metabolism - other enzymes: 9, 11
- Citrate cycle (TCA cycle): 9, 14
- Glutathione metabolism: 8, 10
- Streptomycin biosynthesis: 8, 14
- Inositol phosphate metabolism: 8, 8
- Peptidoglycan biosynthesis: 8, 16
- Phenylalanine metabolism: 7, 13
- Methane metabolism: 7, 9
- Selenocompound metabolism: 7, 23
- Biotin metabolism: 7, 7
- Glycerolipid metabolism: 6, 10
- Toluene degradation: 6, 4
- Chloroalkane and chloroalkene degradation: 6, 4
- Glucosinolate biosynthesis: 6, 1
- Taurine and hypotaurine metabolism: 5, 4
- Nitrogen metabolism: 5, 8
- Fatty Acid Degradation: 5, 4
- Steroid hormone biosynthesis: 4, 2
- Sphingolipid metabolism: 4, 17
- Lipoic acid metabolism: 4, 4
- Butanoate metabolism: 4, 4
- Phosphonate and phosphinate metabolism: 4, 4
- D-Glutamine and D-glutamate metabolism: 4, 4
- Tyrosine metabolism: 4, 3
- Primary bile acid biosynthesis: 4, 1
- Cyanoamino acid metabolism: 3, 12
- Retinol metabolism: 3, 2
- Biosynthesis of 12-, 14- and 16-membered macrolides: 3, 1
- Sulfur metabolism: 3, 4
- Monoterpenoid biosynthesis: 3, 1
- Fluorobenzoate degradation: 3, 3
- beta-Alanine metabolism: 3, 5
- fatty acid beta-oxidation II (peroxisome): 3, 3
- dTDP-3-acetamido-alpha-D-fucose biosynthesis: 3, 3
- Drug metabolism - cytochrome P450: 3, 1
- Penicillin and cephalosporin biosynthesis: 2, 5
- Phenylpropanoid biosynthesis: 2, 12
- D-Alanine metabolism: 2, 3
- Arachidonic acid metabolism: 2, 2
- Benzoate degradation: 2, 3
- Carbon fixation in photosynthetic organisms: 2, 3
- Ascorbate and aldarate metabolism: 2, 2
- Tryptophan metabolism: 2, 3
- Butirosin and neomycin biosynthesis: 2, 6
- Naphthalene degradation: 2, 1
- Carotenoid biosynthesis: 1, 1
- pyruvate fermentation to acetate and lactate I: 1, 1
- superpathway of cytosolic glycolysis (plants), pyruvate dehydrogenase and TCA cycle: 1, 1
- superpathway of seleno-compound metabolism: 1, 3
- N-Glycan biosynthesis: 1, 6
- Rapoport-Luebering glycolytic shunt: 1, 1
- lactose degradation II: 1, 11
- enterobacterial common antigen biosynthesis: 1, 5
- Polyketide sugar unit biosynthesis: 1, 1
- Biosynthesis of unsaturated fatty acids: 1, 3
- Biosynthesis of type II polyketide products: 1, 1
- Glycosphingolipid biosynthesis - ganglio series: 1, 11
- Limonene and pinene degradation: 1, 1
- Lysine degradation: 1, 1
- molybdenum cofactor biosynthesis: 1, 1
- beta-alanine biosynthesis II: 1, 2
- cyanate degradation: 1, 2
- Styrene degradation: 1, 1
- Aminobenzoate degradation: 1, 1
- Zeatin biosynthesis: 1, 2
- Biosynthesis of ansamycins: 1, 2
- nylon-6 oligomer degradation: 1, 1
- Nitrotoluene degradation: 1, 1
- Kdo transfer to lipid IVA III (Chlamydia): 1, 1
- superpathway of (Kdo)2-lipid A biosynthesis: 1, 1
- Metabolism of xenobiotics by cytochrome P450: 1, 1
- Steroid degradation: 1, 1
- iron reduction and absorption: 1, 0
- superpathway of chorismate metabolism: 1, 0
- superpathway of indole-3-acetate conjugate biosynthesis: 1, 0
- polyacyltrehalose biosynthesis: 1, 0
- Steroid biosynthesis: 1, 0
- superpathway of L-arginine, putrescine, and 4-aminobutanoate degradation: 1, 0
- reactive oxygen species degradation: 1, 0
- fatty acids biosynthesis (yeast): 1, 0
- lovastatin biosynthesis: 1, 0
- nitrogen fixation I (ferredoxin): 1, 0
- 1,3-propanediol biosynthesis (engineered): 1, 0

Biomass reaction Biomass Reaction: 0.4 Protein biosynthesis + 0.15 RNA transcription + 0.05 DNA replication + 0.05 Lipid + 0.2 Cofactor Pool + 20 H2O + 20 ATP => Biomass + 20 ADP + 20 Phosphate